Taurine and hypotaurine metabolism in Alcanivorax dieselolei (strain DSM 16502 / CGMCC 1.3690 / B-5)
Subsystem of Path2Models BMID000000142444, a genome-scale metabolic model of Alcanivorax dieselolei (strain DSM 16502 / CGMCC 1.3690 / B-5). It holds 2 reactions and 6 genes.
The model assigns no subsystems; reactions are grouped by the KEGG pathway of their KEGG reaction, so a group may be only a fragment of its pathway. Arrows are two-way because the pipeline did not curate directions.

- H2O + NAD(+) + L-glutamate <=> H(+) + NADH(2-) + NH4(+) + 2-oxoglutarate in the intracellular. L-glutamate:NAD+ oxidoreductase (deaminating) (EC 1.4.1.2, 1.4.1.3, 1.4.1.4), encoded by B5T_04438 or B5T_00409 or B5T_01761 or B5T_03965 or B5T_03966. KEGG R00243.
- H2O + L-alanine zwitterion + NAD(+) <=> H(+) + NADH(2-) + NH4(+) + pyruvate in the intracellular. L-Alanine:NAD+ oxidoreductase (deaminating) (EC 1.4.1.1), encoded by B5T_02617. KEGG R00396.

Genes: B5T_04438, B5T_00409, B5T_01761, B5T_03965, B5T_03966, B5T_02617